Transport in [Ruminococcus] torques ATCC 27756
Subsystem of Ruminococcus torques ATCC 27756 (cgj-tang/MAMBO_MCMC_run), a genome-scale metabolic model of [Ruminococcus] torques ATCC 27756. It holds 51 reactions and 50 genes.
The model file names no subsystems; reactions are grouped by the subsystem or pathway that their identifiers have in BiGG, VMH, KEGG or MetaCyc, so a group may be only a fragment of its pathway.

1. arbutin transport via PEP:Pyr PTS
   Arbutin [extracellular] + Phosphoenolpyruvate [cytosol] => Arbutin 6-phosphate [cytosol] + pyruvate [cytosol]
   Genes: 0000000.0.peg.1761 and 0000000.0.peg.1964 and 0000000.0.peg.2068 and 0000000.0.peg.2498

2. L-arabinose transport via ABC system, EC 3.6.3.17
   L-arabinose [extracellular] + ATP [cytosol] + H2O [cytosol] => ADP [cytosol] + L-arabinose [cytosol] + H+ [cytosol] + phosphate [cytosol]
   Genes: 0000000.0.peg.329 or 0000000.0.peg.971

3. L-asparagine reversible transport via proton symport
   L-asparagine [extracellular] + H+ [extracellular] <=> L-asparagine [cytosol] + H+ [cytosol]

4. L-aspartate reversible transport via proton symport
   L-aspartate(1-) [extracellular] + H+ [extracellular] <=> L-aspartate(1-) [cytosol] + H+ [cytosol]

5. cadmium transport out via ABC system, EC 3.6.3.3, 3.6.3.46
   ATP [cytosol] + Cadmium [cytosol] + H2O [cytosol] => ADP [cytosol] + Cadmium [extracellular] + H+ [cytosol] + phosphate [cytosol]
   Genes: 0000000.0.peg.1630 or (0000000.0.peg.525 and 0000000.0.peg.526)

6. chromate transport out via proton antiport
   chromate [cytosol] + H+ [extracellular] <=> chromate [extracellular] + H+ [cytosol]
   Genes: 0000000.0.peg.2525

7. iron (II) transport via ABC system
   ATP [cytosol] + Fe2+ [extracellular] + H2O [cytosol] => ADP [cytosol] + Fe2+ [cytosol] + H+ [cytosol] + phosphate [cytosol]
   Genes: 0000000.0.peg.427 or 0000000.0.peg.744

8. iron (III) transport via ABC system, EC 3.6.3.30
   ATP [cytosol] + Fe3+ [extracellular] + H2O [cytosol] => ADP [cytosol] + Fe3+ [cytosol] + H+ [cytosol] + phosphate [cytosol]

9. D-fructose transport via PEP:Pyr PTS
   D-Fructose [extracellular] + Phosphoenolpyruvate [cytosol] => D-Fructose 1-phosphate [cytosol] + pyruvate [cytosol]
   Genes: (0000000.0.peg.1484 and 0000000.0.peg.1604) or (0000000.0.peg.1484 and 0000000.0.peg.1604 and 0000000.0.peg.833 and 0000000.0.peg.834) or (0000000.0.peg.1604 and 0000000.0.peg.833 and 0000000.0.peg.834)

10. D-galactose transport via ABC system, EC 3.6.3.17
   ATP [cytosol] + D-Galactose [extracellular] + H2O [cytosol] => ADP [cytosol] + D-Galactose [cytosol] + H+ [cytosol] + phosphate [cytosol]
   Genes: 0000000.0.peg.807 and 0000000.0.peg.808 and 0000000.0.peg.813

11. D-glucose transport via ABC system, EC 3.6.3.17
   ATP [cytosol] + D-glucose [extracellular] + H2O [cytosol] => ADP [cytosol] + D-glucose [cytosol] + H+ [cytosol] + phosphate [cytosol]
   Genes: 0000000.0.peg.329 or 0000000.0.peg.971

12. D-glucose transport via PEP:Pyr PTS
   D-glucose [extracellular] + Phosphoenolpyruvate [cytosol] => D-Glucose 6-phosphate [cytosol] + pyruvate [cytosol]
   Genes: 0000000.0.peg.1484 or 0000000.0.peg.1484 or (0000000.0.peg.1484 and 0000000.0.peg.1967 and 0000000.0.peg.2067 and 0000000.0.peg.833 and 0000000.0.peg.834) or (0000000.0.peg.1484 and 0000000.0.peg.2067) or (0000000.0.peg.1484 and 0000000.0.peg.2067 and 0000000.0.peg.833) or (0000000.0.peg.1484 and 0000000.0.peg.833 and 0000000.0.peg.834) or (0000000.0.peg.2067 and 0000000.0.peg.833 and 0000000.0.peg.834)

13. Glycine betaine transport via ABC system
   ATP [cytosol] + glycine betaine [extracellular] + H2O [cytosol] => ADP [cytosol] + glycine betaine [cytosol] + H+ [cytosol] + phosphate [cytosol]
   Genes: 0000000.0.peg.1837

14. Gly-Cys ABC transporter
   ATP [cytosol] + Gly-Cys [extracellular] + H2O [cytosol] => ADP [cytosol] + Gly-Cys [cytosol] + H+ [cytosol] + phosphate [cytosol]
   Genes: 0000000.0.peg.552 and 0000000.0.peg.553 and 0000000.0.peg.554

15. Glycyl-L-tyrosine transport via ABC system
   ATP [cytosol] + Glycyl-L-tyrosine [extracellular] + H2O [cytosol] => ADP [cytosol] + Glycyl-L-tyrosine [cytosol] + H+ [cytosol] + phosphate [cytosol]
   Genes: 0000000.0.peg.552 and 0000000.0.peg.553 and 0000000.0.peg.554

16. L-histidine reversible transport via proton symport
   H+ [extracellular] + L-histidine [extracellular] <=> H+ [cytosol] + L-histidine [cytosol]

17. L-isoleucine transport via ABC system
   ATP [cytosol] + H2O [cytosol] + L-isoleucine [extracellular] => ADP [cytosol] + H+ [cytosol] + L-isoleucine [cytosol] + phosphate [cytosol]
   Genes: 0000000.0.peg.1085 or (0000000.0.peg.2313 and 0000000.0.peg.2314 and 0000000.0.peg.2315 and 0000000.0.peg.2316)

18. L-isoleucine reversible transport via proton symport
   H+ [extracellular] + L-isoleucine [extracellular] <=> H+ [cytosol] + L-isoleucine [cytosol]
   Genes: 0000000.0.peg.763

19. lactose transport via ABC system (import)
   ATP [cytosol] + H2O [cytosol] + Lactose [extracellular] => ADP [cytosol] + H+ [cytosol] + Lactose [cytosol] + phosphate [cytosol]

20. L-leucine transport via ABC system
   ATP [cytosol] + H2O [cytosol] + L-leucine [extracellular] => ADP [cytosol] + H+ [cytosol] + L-leucine [cytosol] + phosphate [cytosol]
   Genes: 0000000.0.peg.1085 or (0000000.0.peg.2313 and 0000000.0.peg.2314 and 0000000.0.peg.2315 and 0000000.0.peg.2316)

21. L-leucine reversible transport via proton symport
   H+ [extracellular] + L-leucine [extracellular] <=> H+ [cytosol] + L-leucine [cytosol]
   Genes: 0000000.0.peg.763

22. maltohexaose transport via ABC system
   ATP [cytosol] + H2O [cytosol] + Maltohexaose [extracellular] => ADP [cytosol] + H+ [cytosol] + Maltohexaose [cytosol] + phosphate [cytosol]
   Genes: 0000000.0.peg.1924 or 0000000.0.peg.971

23. Maltotriose transport via ABC system, EC 3.6.3
   ATP [cytosol] + H2O [cytosol] + maltotriose [extracellular] => ADP [cytosol] + H+ [cytosol] + maltotriose [cytosol] + phosphate [cytosol]
   Genes: 0000000.0.peg.1924 and 0000000.0.peg.971

24. maltose transport via ABC system, EC 3.6.3.19
   ATP [cytosol] + H2O [cytosol] + Maltose [extracellular] => ADP [cytosol] + H+ [cytosol] + Maltose [cytosol] + phosphate [cytosol]
   Genes: 0000000.0.peg.1924 or 0000000.0.peg.329 or 0000000.0.peg.971 or 0000000.0.peg.971

25. maltose transport via PEP:Pyr PTS
   Maltose [extracellular] + Phosphoenolpyruvate [cytosol] => Maltose 6-phosphate [cytosol] + pyruvate [cytosol]
   Genes: (0000000.0.peg.1484 and 0000000.0.peg.1967) or (0000000.0.peg.1484 and 0000000.0.peg.1967 and 0000000.0.peg.833 and 0000000.0.peg.834) or (0000000.0.peg.1967 and 0000000.0.peg.833 and 0000000.0.peg.834)

26. mannotriose transport via ABC transporter
   ATP [cytosol] + H2O [cytosol] + mannotriose (beta-1,4) [extracellular] => ADP [cytosol] + H+ [cytosol] + mannotriose (beta-1,4) [cytosol] + phosphate [cytosol]

27. D-mannose transport via PEP:Pyr PTS
   D-Mannose [extracellular] + Phosphoenolpyruvate [cytosol] => D-Mannose 6-phosphate [cytosol] + pyruvate [cytosol]
   Genes: (0000000.0.peg.1484 and 0000000.0.peg.605 and 0000000.0.peg.606 and 0000000.0.peg.768 and 0000000.0.peg.833 and 0000000.0.peg.834) or (0000000.0.peg.1484 and 0000000.0.peg.605 and 0000000.0.peg.768) or (0000000.0.peg.605 and 0000000.0.peg.768 and 0000000.0.peg.833 and 0000000.0.peg.834)

28. manganese transport via ABC system, EC 3.6.3.35
   ATP [cytosol] + H2O [cytosol] + Mn2+ [extracellular] => ADP [cytosol] + H+ [cytosol] + Mn2+ [cytosol] + phosphate [cytosol]

29. nitrate transport in via nitrite antiport
   Nitrite [cytosol] + Nitrate [extracellular] => Nitrite [extracellular] + Nitrate [cytosol]

30. L-phenylalanine reversible transport via proton symport
   H+ [extracellular] + L-phenylalanine [extracellular] <=> H+ [cytosol] + L-phenylalanine [cytosol]

31. phosphate transport via ABC system, EC 3.6.3.27
   ATP [cytosol] + H2O [cytosol] + phosphate [extracellular] => ADP [cytosol] + H+ [cytosol] + 2 phosphate [cytosol]
   Genes: 0000000.0.peg.352

32. phosphate transport in/out via three Na+ symporter
   3 Sodium [extracellular] + phosphate [extracellular] <=> 3 Sodium [cytosol] + phosphate [cytosol]
   Genes: (0000000.0.peg.1529 and 0000000.0.peg.1530) or 0000000.0.peg.2299

33. L-proline transport via ABC system
   ATP [cytosol] + H2O [cytosol] + L-proline [extracellular] => ADP [cytosol] + H+ [cytosol] + phosphate [cytosol] + L-proline [cytosol]
   Genes: 0000000.0.peg.1837

34. Putrescine-ABC transport, EC 3.6.3.31
   ATP [cytosol] + H2O [cytosol] + Putrescine [extracellular] => ADP [cytosol] + H+ [cytosol] + phosphate [cytosol] + Putrescine [cytosol]
   Genes: 0000000.0.peg.1175 and 0000000.0.peg.1176 and 0000000.0.peg.1177

35. D-ribose transport via ABC system, EC 3.6.3.17
   ATP [cytosol] + H2O [cytosol] + D-ribose [extracellular] => ADP [cytosol] + H+ [cytosol] + phosphate [cytosol] + D-ribose [cytosol]
   Genes: 0000000.0.peg.1373

36. salicin transport via PEP:Pyr PTS
   Phosphoenolpyruvate [cytosol] + Salicin [extracellular] => pyruvate [cytosol] + Salicin 6-phosphate [cytosol]
   Genes: 0000000.0.peg.1761 and 0000000.0.peg.1964 and 0000000.0.peg.2068 and 0000000.0.peg.2498

37. L-serine reversible transport via proton symport
   H+ [extracellular] + L-serine [extracellular] <=> H+ [cytosol] + L-serine [cytosol]

38. sulfate transport in via proton symport
   H+ [extracellular] + sulfate [extracellular] <=> H+ [cytosol] + sulfate [cytosol]

39. spermidine transport via ABC system, EC 3.6.3.31
   ATP [cytosol] + H2O [cytosol] + Spermidine [extracellular] => ADP [cytosol] + H+ [cytosol] + phosphate [cytosol] + Spermidine [cytosol]
   Genes: 0000000.0.peg.1175 and 0000000.0.peg.1176 and 0000000.0.peg.1177

40. L-threonine reversible transport via proton symport
   H+ [extracellular] + L-threonine [extracellular] <=> H+ [cytosol] + L-threonine [cytosol]

41. L-tyrosine reversible transport via proton symport
   H+ [extracellular] + L-tyrosine [extracellular] <=> H+ [cytosol] + L-tyrosine [cytosol]

42. uracil transport in via proton symport
   H+ [extracellular] + uracil [extracellular] => H+ [cytosol] + uracil [cytosol]
   Genes: 0000000.0.peg.1912

43. L-valine transport via ABC system
   ATP [cytosol] + H2O [cytosol] + L-valine [extracellular] => ADP [cytosol] + H+ [cytosol] + phosphate [cytosol] + L-valine [cytosol]
   Genes: 0000000.0.peg.1085 or (0000000.0.peg.2313 and 0000000.0.peg.2314 and 0000000.0.peg.2315 and 0000000.0.peg.2316)

44. L-valine reversible transport via proton symport
   H+ [extracellular] + L-valine [extracellular] <=> H+ [cytosol] + L-valine [cytosol]
   Genes: 0000000.0.peg.763

45. xanthine transport in via proton symport
   H+ [extracellular] + Xanthine [extracellular] => H+ [cytosol] + Xanthine [cytosol]
   Genes: 0000000.0.peg.491

46. D-xylose transport via ABC system
   ATP [cytosol] + H2O [cytosol] + aldehydo-D-xylose [extracellular] => ADP [cytosol] + H+ [cytosol] + phosphate [cytosol] + aldehydo-D-xylose [cytosol]

47. zinc transport via ABC system, EC 3.6.3.5
   ATP [cytosol] + H2O [cytosol] + Zinc [extracellular] => ADP [cytosol] + H+ [cytosol] + phosphate [cytosol] + Zinc [cytosol]
   Genes: 0000000.0.peg.1091 and 0000000.0.peg.1092 and 0000000.0.peg.1093

48. Copper transport via ABC system, EC 3.6.3.4
   ATP [cytosol] + Cu2+ [extracellular] + H2O [cytosol] => ADP [cytosol] + Cu2+ [cytosol] + H+ [cytosol] + phosphate [cytosol]
   Genes: 0000000.0.peg.1630 or (0000000.0.peg.525 and 0000000.0.peg.526)

49. Copper export via ATPase, EC 3.6.3, 3.6.3.4
   ATP [cytosol] + Cu2+ [cytosol] + H2O [cytosol] => ADP [cytosol] + Cu2+ [extracellular] + H+ [cytosol] + phosphate [cytosol]
   Genes: 0000000.0.peg.1630 or (0000000.0.peg.525 and 0000000.0.peg.526)

50. magnesium transport via ABC system, EC 3.6.3.2
   ATP [cytosol] + H2O [cytosol] + magnesium [extracellular] => ADP [cytosol] + H+ [cytosol] + magnesium [cytosol] + phosphate [cytosol]

51. magnesium transport in/out via permease (no H+)
   magnesium [cytosol] <=> magnesium [extracellular]
   Genes: 0000000.0.peg.1159 or 0000000.0.peg.485

Genes: 0000000.0.peg.1761, 0000000.0.peg.1964, 0000000.0.peg.2068, 0000000.0.peg.2498, 0000000.0.peg.329, 0000000.0.peg.971, 0000000.0.peg.1630, 0000000.0.peg.525, 0000000.0.peg.526, 0000000.0.peg.2525, 0000000.0.peg.427, 0000000.0.peg.744, 0000000.0.peg.1484, 0000000.0.peg.1604, 0000000.0.peg.833, 0000000.0.peg.834, 0000000.0.peg.807, 0000000.0.peg.808, 0000000.0.peg.813, 0000000.0.peg.1967, 0000000.0.peg.2067, 0000000.0.peg.1837, 0000000.0.peg.552, 0000000.0.peg.553, 0000000.0.peg.554, 0000000.0.peg.1085, 0000000.0.peg.2313, 0000000.0.peg.2314, 0000000.0.peg.2315, 0000000.0.peg.2316, 0000000.0.peg.763, 0000000.0.peg.1924, 0000000.0.peg.605, 0000000.0.peg.606, 0000000.0.peg.768, 0000000.0.peg.1159, 0000000.0.peg.485, 0000000.0.peg.352, 0000000.0.peg.1529, 0000000.0.peg.1530, 0000000.0.peg.2299, 0000000.0.peg.1175, 0000000.0.peg.1176, 0000000.0.peg.1177, 0000000.0.peg.1373, 0000000.0.peg.1912, 0000000.0.peg.491, 0000000.0.peg.1091, 0000000.0.peg.1092, 0000000.0.peg.1093